asp_ana (SBRG/MetPath): Arginine and Proline Metabolism
Organism: Escherichia coli str. K-12 substr. MG1655
40 reactions and 41 genes.

1. Acetylornithine deacetylase (ACODA), EC 3.5.1.14, 3.5.1.16
   N2-Acetyl-L-ornithine + H2O -> Acetate + Ornithine  (cytosol)
   Genes: argE

2. Ornithine carbamoyltransferase (OCBT), EC 2.1.3.3
   Carbamoyl phosphate + Ornithine <-> L-Citrulline + H+ + Phosphate  (cytosol)
   Genes: argI or argF

3. Argininosuccinate synthase (ARGSS), EC 6.3.4.5
   L-Aspartate + ATP + L-Citrulline -> AMP + N(omega)-(L-Arginino)succinate + H+ + Diphosphate  (cytosol)
   Genes: argG

4. Argininosuccinate lyase (ARGSL), EC 4.3.2.1
   N(omega)-(L-Arginino)succinate <-> L-Arginine + Fumarate  (cytosol)
   Genes: argH

5. Arginine decarboxylase (ARGDC), EC 4.1.1.19
   L-Arginine + H+ -> Agmatine + CO2  (cytosol)
   Genes: adiA

6. Agmatinase (AGMT), EC 3.5.3.11
   Agmatine + H2O -> Putrescine + Urea  (cytosol)
   Genes: speB

7. Putrescine Transaminase (PTRCTA), EC 2.6.1.29, 2.6.1.82
   2-Oxoglutarate + Putrescine -> 4-Aminobutanal + L-Glutamate  (cytosol)
   Genes: patA

8. Aminobutyraldehyde dehydrogenase (ABUTD), EC 1.2.1.-, 1.2.1.19, 1.2.1.3
   4-Aminobutanal + H2O + Nicotinamide adenine dinucleotide -> 4-Aminobutanoate + 2 H+ + Nicotinamide adenine dinucleotide - reduced  (cytosol)
   Genes: patD

9. 4-aminobutyrate transaminase (ABTA), EC 2.6.1.19
   4-Aminobutanoate + 2-Oxoglutarate -> L-Glutamate + Succinic semialdehyde  (cytosol)
   Genes: gabT or puuE

10. N-acetylglutamate synthase (ACGS), EC 2.3.1.1
   Acetyl-CoA + L-Glutamate -> N-Acetyl-L-glutamate + Coenzyme A + H+  (cytosol)
   Genes: argA

11. Acetylglutamate kinase (ACGK), EC 2.7.2.8
   N-Acetyl-L-glutamate + ATP -> N-Acetyl-L-glutamyl 5-phosphate + ADP  (cytosol)
   Genes: argB

12. N-acetyl-g-glutamyl-phosphate reductase (AGPR), EC 1.2.1.38
   N-Acetyl-L-glutamate 5-semialdehyde + Nicotinamide adenine dinucleotide phosphate + Phosphate <-> N-Acetyl-L-glutamyl 5-phosphate + H+ + Nicotinamide adenine dinucleotide phosphate - reduced  (cytosol)
   Genes: argC

13. Acetylornithine transaminase (ACOTA), EC 2.6.1.11
   N2-Acetyl-L-ornithine + 2-Oxoglutarate <-> N-Acetyl-L-glutamate 5-semialdehyde + L-Glutamate  (cytosol)
   Genes: astC or argD

14. N-acetylornithine deacetylase (NACODA)
   N-Acetyl-L-glutamate 5-semialdehyde + H2O -> Acetate + L-Glutamate 5-semialdehyde  (cytosol)
   Genes: argE

15. L-glutamate 5-semialdehyde dehydratase (spontaneous) (G5SADs)
   L-Glutamate 5-semialdehyde -> 1-Pyrroline-5-carboxylate + H+ + H2O  (cytosol)
   Genes: none (spontaneous)

16. 1-pyrroline-5-carboxylate dehydrogenase (P5CD), EC 1.2.1.88, 1.5.1.12
   1-Pyrroline-5-carboxylate + 2 H2O + Nicotinamide adenine dinucleotide -> L-Glutamate + H+ + Nicotinamide adenine dinucleotide - reduced  (cytosol)
   Genes: putA

17. Glutamate 5-kinase (GLU5K), EC 2.7.2.11
   ATP + L-Glutamate -> ADP + L-Glutamate 5-phosphate  (cytosol)
   Genes: proB

18. Glutamate-5-semialdehyde dehydrogenase (G5SD), EC 1.2.1.41
   L-Glutamate 5-phosphate + H+ + Nicotinamide adenine dinucleotide phosphate - reduced -> L-Glutamate 5-semialdehyde + Nicotinamide adenine dinucleotide phosphate + Phosphate  (cytosol)
   Genes: proA

19. Pyrroline-5-carboxylate reductase (P5CR), EC 1.5.1.2
   1-Pyrroline-5-carboxylate + 2 H+ + Nicotinamide adenine dinucleotide phosphate - reduced -> Nicotinamide adenine dinucleotide phosphate + L-Proline  (cytosol)
   Genes: proC

20. Proline dehydrogenase (PROD2), EC 1.5.-.-, 1.5.99.8
   Flavin adenine dinucleotide oxidized + L-Proline -> 1-Pyrroline-5-carboxylate + Flavin adenine dinucleotide reduced + H+  (cytosol)
   Genes: putA

21. Gamma-hydroxybutyrate dehydrogenase (NADH) (GHBDHx), EC 1.1.1.61
   H+ + Nicotinamide adenine dinucleotide - reduced + Succinic semialdehyde <-> Gamma-hydroxybutyrate + Nicotinamide adenine dinucleotide  (cytosol)
   Genes: yihU

22. Succinate-semialdehyde dehydrogenase (NAD) (SSALx), EC 1.2.1.16, 1.2.1.24
   H2O + Nicotinamide adenine dinucleotide + Succinic semialdehyde -> 2 H+ + Nicotinamide adenine dinucleotide - reduced + Succinate  (cytosol)
   Genes: sad

23. Succinate-semialdehyde dehydrogenase (NADP) (SSALy), EC 1.2.1.16, 1.2.1.79
   H2O + Nicotinamide adenine dinucleotide phosphate + Succinic semialdehyde -> 2 H+ + Nicotinamide adenine dinucleotide phosphate - reduced + Succinate  (cytosol)
   Genes: gabD or sad

24. Spermidine synthase (SPMS), EC 2.5.1.16
   S-Adenosylmethioninamine + Putrescine -> 5-Methylthioadenosine + H+ + Spermidine  (cytosol)
   Genes: speE

25. Methylthioadenosine nucleosidase (MTAN), EC 3.2.2.16, 3.2.2.9
   5-Methylthioadenosine + H2O -> 5-Methylthio-D-ribose + Adenine  (cytosol)
   Genes: mtn

26. Glutathionylspermidine synthetase (GSPMDS), EC 6.3.1.8, 6.3.1.9
   ATP + Reduced glutathione + Spermidine -> ADP + Glutathionylspermidine + H+ + Phosphate  (cytosol)
   Genes: gss

27. Glutathionylspermidine amidase (GSPMDA), EC 3.5.1.-, 3.5.1.78
   Glutathionylspermidine + H2O -> Reduced glutathione + Spermidine  (cytosol)
   Genes: gss

28. Spermidine acetyltransferase (SPMDAT1), EC 2.3.1.57
   Acetyl-CoA + Spermidine -> N1-Acetylspermidine + Coenzyme A + H+  (cytosol)
   Genes: speG

29. Spermidine acetyltransferase (N8) (SPMDAT2), EC 2.3.1.57, 2.6.1.29
   Acetyl-CoA + Spermidine -> Coenzyme A + H+ + N8-Acetylspermidine  (cytosol)
   Genes: speG

30. Arginine succinyltransferase (AST), EC 2.3.1.109
   L-Arginine + Succinyl-CoA -> Coenzyme A + H+ + N2-Succinyl-L-arginine  (cytosol)
   Genes: astA

31. Succinylarginine dihydrolase (SADH), EC 3.5.3.23
   2 H+ + 2 H2O + N2-Succinyl-L-arginine -> CO2 + 2 Ammonium + N2-Succinyl-L-ornithine  (cytosol)
   Genes: astB

32. Succinylornithine transaminase (SOTA), EC 2.6.1.81
   2-Oxoglutarate + N2-Succinyl-L-ornithine -> L-Glutamate + N2-Succinyl-L-glutamate 5-semialdehyde  (cytosol)
   Genes: astC

33. Succinylglutamic semialdehyde dehydrogenase (SGSAD), EC 1.2.1.71
   H2O + Nicotinamide adenine dinucleotide + N2-Succinyl-L-glutamate 5-semialdehyde -> 2 H+ + Nicotinamide adenine dinucleotide - reduced + N2-Succinyl-L-glutamate  (cytosol)
   Genes: astD

34. Succinylglutamate desuccinylase (SGDS), EC 3.5.1.96
   H2O + N2-Succinyl-L-glutamate -> L-Glutamate + Succinate  (cytosol)
   Genes: astE

35. Ornithine Decarboxylase (ORNDC), EC 4.1.1.17
   H+ + Ornithine -> CO2 + Putrescine  (cytosol)
   Genes: speC or speF

36. Adenosylmethionine decarboxylase (ADMDC), EC 4.1.1.50
   S-Adenosyl-L-methionine + H+ -> S-Adenosylmethioninamine + CO2  (cytosol)
   Genes: speD

37. Aminopropylcadaverine synthase (APCS), EC 2.5.1, 2.5.1.16
   1,5-Diaminopentane + S-Adenosylmethioninamine -> 5-Methylthioadenosine + H+ + N-3-aminopropyl-1,5-diaminopentane  (cytosol)
   Genes: speE

38. Aminopeptidase (pro-gly) (AMPTASEPG)
   H2O + L-Prolinylglycine -> Glycine + L-Proline  (cytosol)
   Genes: pepA or pepD or pepB or pepN

39. Arginine decarboxylase (ARGDCpp), EC 4.1.1.19
   L-Arginine + H+ -> Agmatine + CO2  (periplasm)
   Genes: speA

40. Carbamoyl-phosphate synthase (glutamine-hydrolysing) (CBPS), EC 6.3.5.5
   2 ATP + L-Glutamine + H2O + Bicarbonate -> 2 ADP + Carbamoyl phosphate + L-Glutamate + 2 H+ + Phosphate  (cytosol)
   Genes: carA and carB